One subsystem of A_odontolyticus (behzadk/ParaGEM), a genome-scale metabolic model of an organism or community that the file does not name: 68 reactions and 39 genes.
The model file names no subsystems; reactions are grouped by the subsystem or pathway that their identifiers have in BiGG, VMH, KEGG or MetaCyc, so a group may be only a fragment of its pathway.

reaction | equation | compartment | EC | gene rule | PMID
Adenosine deaminase | Adenosine + H+ + H2O => Inosine + Ammonium | cytosol | 3.5.4.4 | EDN80726_1 or EDN81343_1 | -
Purine-nucleoside phosphorylase (Inosine) | Inosine + Phosphate <=> Hypoxanthine + Alpha-D-Ribose 1-phosphate | cytosol | 2.4.2.15 | EDN81414_1 | -
Hypoxanthine phosphoribosyltransferase (Hypoxanthine) | Hypoxanthine + 5-Phospho-alpha-D-ribose 1-diphosphate => IMP + Diphosphate | cytosol | 2.4.2.8 | EDN80451_1 or EDN80606_1 | -
Purine-nucleoside phosphorylase (Deoxyinosine) | Deoxyinosine + Phosphate <=> 2-Deoxy-D-ribose 1-phosphate + Hypoxanthine | cytosol | 2.4.2.4 | EDN81414_1 | -
Deoxyuridine phosphorylase | Deoxyuridine + Phosphate <=> 2-Deoxy-D-ribose 1-phosphate + Uracil | cytosol | 2.4.2.4 | EDN79838_1 | -
Purine-nucleoside phosphorylase (Deoxyadenosine) | Deoxyadenosine + Phosphate <=> 2-Deoxy-D-ribose 1-phosphate + Adenine | cytosol | 2.4.2.1 | EDN79838_1 or EDN81414_1 | -
Purine-nucleoside phosphorylase (Deoxyguanosine) | Deoxyguanosine + Phosphate <=> 2-Deoxy-D-ribose 1-phosphate + Guanine | cytosol | 2.4.2.4 | EDN81414_1 | -
Thymidine phosphorylase | Phosphate + Thymidine <=> 2-Deoxy-D-ribose 1-phosphate + Thymine | cytosol | 2.4.2.4 | EDN79840_1 | -
Guanine phosphoribosyltransferase | Guanine + 5-Phospho-alpha-D-ribose 1-diphosphate => GMP + Diphosphate | cytosol | 2.4.2.8 | EDN80451_1 or EDN80606_1 | -
Guanylate kinase (GMP:ATP) | ATP + GMP <=> ADP + GDP | cytosol | 2.7.4.8 | EDN80838_1 | -
Purine-nucleoside phosphorylase (Guanosine) | Guanosine + Phosphate <=> Guanine + Alpha-D-Ribose 1-phosphate | cytosol | 2.4.2.15 | EDN81414_1 | -
Purine-nucleoside phosphorylase (Adenosine) | Adenosine + Phosphate <=> Adenine + Alpha-D-Ribose 1-phosphate | cytosol | 2.4.2.1 | EDN79838_1 or EDN81414_1 | -
Adenine phosphoribosyltransferase | Adenine + 5-Phospho-alpha-D-ribose 1-diphosphate => AMP + Diphosphate | cytosol | 2.4.2.8 | EDN80943_1 | -
Purine-nucleoside phosphorylase (Xanthosine) | Phosphate + Xanthosine <=> Alpha-D-Ribose 1-phosphate + Xanthine | cytosol | 2.4.2.1 | EDN81414_1 | -
Xanthine phosphoribosyltransferase | 5-Phospho-alpha-D-ribose 1-diphosphate + Xanthine => Diphosphate + Xanthosine 5'-phosphate | cytosol | 2.4.2.8 | EDN80451_1 | -
Uracil phosphoribosyltransferase | 5-Phospho-alpha-D-ribose 1-diphosphate + Uracil => Diphosphate + UMP | cytosol | 2.4.2.9 | EDN80488_1 or EDN80831_1 | -
UMP kinase | ATP + UMP <=> ADP + UDP | cytosol | 2.7.4.4 | EDN80871_1 or EDN81210_1 | -
Adenylate kinase | AMP + ATP <=> 2 ADP | cytosol | 2.7.4.3 | EDN79897_1 | -
Adentylate kinase (GTP) | AMP + GTP <=> ADP + GDP | cytosol | 2.7.4.4 | EDN79897_1 | -
Adenosine kinase | Adenosine + ATP => ADP + AMP + H+ | cytosol | 2.7.1.74 | EDN79897_1 | -
ATP amine hydrolysis (spontaneous) | ATP + H+ + H2O => ITP + Ammonium | cytosol | 3.5.4.18 | none (spontaneous) | -
Adentylate kinase (ITP) | AMP + ITP <=> ADP + IDP | cytosol | - | EDN79897_1 | -
Nucleoside-triphosphatase (ITP) | H2O + ITP => H+ + IDP + Phosphate | cytosol | 3.6.1.5 | EDN81538_1 | -
Nucleoside triphosphate pyrophosphorylase (itp) | H2O + ITP => H+ + IMP + Diphosphate | cytosol | 3.6.1.8 | EDN79638_1 | -
Cytosine deaminase | Cytosine + H+ + H2O => Ammonium + Uracil | cytosol | 3.5.4.1 | EDN80490_1 | -
Cytidine deaminase | Cytidine + H+ + H2O => Ammonium + Uridine | cytosol | 3.5.4.5 | EDN79841_1 | -
Cytidylate kinase (CMP) | ATP + CMP <=> ADP + CDP | cytosol | 2.7.4.25 | EDN80871_1 | -
Nucleoside-diphosphate kinase (ATP:CDP) | ATP + CDP <=> ADP + CTP | cytosol | 2.7.4.6 | EDN81014_1 | -
Nucleoside-triphosphatase (CTP) | CTP + H2O => CDP + H+ + Phosphate | cytosol | 3.6.1.5 | EDN81538_1 | -
Ribonucleoside-diphosphate reductase (CDP) | CDP + Reduced thioredoxin => DCDP + H2O + Oxidized thioredoxin | cytosol | 1.17.4.1 | EDN80110_1 or (EDN80409_1 and EDN80435_1) | -
Cytidylate kinase (dCMP) | ATP + DCMP <=> ADP + DCDP | cytosol | 2.7.4.25 | EDN80871_1 | -
Nucleoside-diphosphate kinase (ATP:dCDP) | ATP + DCDP <=> ADP + DCTP | cytosol | 2.7.4.6 | EDN81014_1 | -
DCTP deaminase | DCTP + H+ + H2O => DUTP + Ammonium | cytosol | 3.5.4.13 | EDN80102_1 | -
DUTP diphosphatase | DUTP + H2O => DUMP + H+ + Diphosphate | cytosol | 3.6.1.23 | EDN79701_1 | -
Thymidylate synthase | DUMP + 5,10-Methylenetetrahydrofolate => 7,8-Dihydrofolate + DTMP | cytosol | 2.1.1.45 | EDN81747_1 | -
DTMP kinase | ATP + DTMP <=> ADP + DTDP | cytosol | 2.7.4.9 | EDN80533_1 | -
Nucleoside-diphosphate kinase (ATP:dTDP) | ATP + DTDP <=> ADP + DTTP | cytosol | 2.7.4.6 | EDN81014_1 | -
Nucleoside triphosphate pyrophosphorylase (dttp) | DTTP + H2O => DTMP + H+ + Diphosphate | cytosol | 3.6.1.19 | EDN79701_1 | -
Uridylate kinase (dUMP) | ATP + DUMP <=> ADP + DUDP | cytosol | 2.7.4.9 | EDN80533_1 or EDN80871_1 | -
Nucleoside-diphosphate kinase (ATP:dUDP) | ATP + DUDP <=> ADP + DUTP | cytosol | 2.7.4.6 | EDN81014_1 | -
Nucleoside triphosphate pyrophosphorylase (dctp) | DCTP + H2O => DCMP + H+ + Diphosphate | cytosol | 3.6.1.65 | EDN79701_1 | -
Ribonucleoside triphosphate reductase  CTP | CTP + Reduced thioredoxin => DCTP + H2O + Oxidized thioredoxin | cytosol | 1.17.4.2 | EDN80110_1 or EDN80145_1 | -
Deoxyadenosine deaminase | Deoxyadenosine + H+ + H2O => Deoxyinosine + Ammonium | cytosol | 3.5.4.4 | EDN80726_1 or EDN81343_1 | -
Deoxyguanylate kinase (dGMP:ATP) | ATP + DGMP <=> ADP + DGDP | cytosol | 2.7.4.8 | EDN80838_1 | -
Nucleoside-diphosphate kinase (ATP:dGDP) | ATP + DGDP <=> ADP + DGTP | cytosol | 2.7.4.6 | EDN81014_1 | -
Nucleoside triphosphate tripolyhydrolase | DGTP + H2O => Deoxyguanosine + Inorganic triphosphate | cytosol | 3.1.5.1 | EDN81443_1 | -
Diguanylate cyclase | 2 GTP => 2 Diphosphate + Cyclic diguanosine monophosphate | cytosol | - | EDN79970_1 or EDN80123_1 or EDN80249_1 or EDN80250_1 or EDN80254_1 or EDN80281_1 | -
Deoxyuridine kinase (ATP:Deoxyuridine) | ATP + Deoxyuridine => ADP + DUMP + H+ | cytosol | 2.7.1.21 | - | -
GTP diphosphohydrolase | GTP + 2 H2O => GMP + 2 H+ + 2 Phosphate | cytosol | 3.6.1.5 | EDN80942_1 | -
GTP amine hydrolysis (spontaneous) | GTP + H+ + H2O => Ammonium + XTP | cytosol | - | none (spontaneous) | -
Nucleoside triphosphate pyrophosphorylase (xtp) | H2O + XTP => H+ + Diphosphate + Xanthosine 5'-phosphate | cytosol | 3.6.1.66 | EDN79638_1 | -
Linear diguanylate phosphodiesterase | H2O + 5-Phosphoguanylyl(3->5)guanosine => 2 GMP + H+ | cytosol | - | - | -
Nucleoside-diphosphate kinase (ATP:GDP) | ATP + GDP <=> ADP + GTP | cytosol | 2.7.4.6 | EDN81014_1 | -
Nucleoside-diphosphate kinase (ATP:UDP) | ATP + UDP <=> ADP + UTP | cytosol | 2.7.4.6 | EDN81014_1 | -
Ribonucleoside triphosphate reductase  UTP | Reduced thioredoxin + UTP => DUTP + H2O + Oxidized thioredoxin | cytosol | 1.17.4.2 | EDN80110_1 or EDN80145_1 | -
Nicotinate-nucleotide adenylyltransferase | ATP + H+ + Nicotinate D-ribonucleotide <=> Deamino-NAD+ + Diphosphate | cytosol | 2.7.7.18 | EDN81047_1 | -
5'-nucleotidase (UMP) | H2O + UMP => Phosphate + Uridine | periplasm | 3.1.3.5 | EDN79846_1 | -
5'-nucleotidase (dGMP) | DGMP + H2O => Deoxyguanosine + Phosphate | cytosol | 3.1.3.89 | - | -
Nucleoside-triphosphatase (GTP) | GTP + H2O => GDP + H+ + Phosphate | cytosol | 3.6.5.6 | EDN81538_1 | -
Nucleoside triphosphate tripolyhydrolase | GTP + H2O => Guanosine + Inorganic triphosphate | cytosol | - | EDN81443_1 | -
Ribonucleoside-diphosphate reductase (ADP) | ADP + Reduced thioredoxin => DADP + H2O + Oxidized thioredoxin | cytosol | 1.17.4.1 | EDN80110_1 | -
Deoxyadenylate kinase | ATP + DAMP <=> ADP + DADP | cytosol | 2.7.4.3 | EDN79897_1 or EDN80316_1 | -
Nucleoside-diphosphate kinase (ATP:dADP) | ATP + DADP <=> ADP + DATP | cytosol | 2.7.4.6 | EDN81014_1 | -
Nucleoside triphosphate pyrophosphorylase (datp) | DATP + H2O => DAMP + H+ + Diphosphate | cytosol | 3.6.1.19 | EDN80964_1 | -
Ribonucleoside-diphosphate reductase (GDP) | GDP + Reduced thioredoxin => DGDP + H2O + Oxidized thioredoxin | cytosol | 1.17.4.1 | EDN80110_1 or (EDN80409_1 and EDN80435_1) | -
Ribonucleoside-diphosphate reductase (UDP) | Reduced thioredoxin + UDP => DUDP + H2O + Oxidized thioredoxin | cytosol | 1.17.4.1 | EDN80110_1 | -
Ribonucleoside triphosphate reductase  ATP | ATP + Reduced thioredoxin => DATP + H2O + Oxidized thioredoxin | cytosol | 1.17.4.2 | EDN80110_1 or EDN80145_1 | -
Ribonucleoside triphosphate reductase  GTP | GTP + Reduced thioredoxin => DGTP + H2O + Oxidized thioredoxin | cytosol | 1.17.4.2 | EDN80110_1 or EDN80145_1 | -

Subsystem: Nucleotide Salvage Pathway